De Novo Triacylglycerol Biosynthesis TG(16:0/18:2(9Z,12Z)/20:3(8Z,11Z,14Z)) (SMP0073999, PW075015)

Organism: Bos taurus
Category: Metabolic

Reactions:
1. NADH + Dihydroxyacetone phosphate + Hydrogen Ion => NAD + Glycerol 3-phosphate; enzyme: Glycerol-3-phosphate dehydrogenase [NAD(+)], cytoplasmic (GPD1)
2. Palmityl-CoA + Glycerol 3-phosphate => Coenzyme A + LPA(16:0/0:0); enzyme: Dihydroxyacetone phosphate acyltransferase (GNPAT)
3. Transport: LPA(16:0/0:0) [Mitochondrial Outer Membrane] => LPA(16:0/0:0) [Endoplasmic Reticulum Membrane]
4. Linoleoyl-CoA + LPA(16:0/0:0) => Coenzyme A + PA(16:0/18:2(9Z,12Z)); enzyme: 1-acyl-sn-glycerol-3-phosphate acyltransferase alpha (AGPAT1)
5. Water + PA(16:0/18:2(9Z,12Z)) => DG(16:0/18:2(9Z,12Z)/0:0) + Phosphate; enzyme: Lipin 1 (LPIN1)
6. DG(16:0/18:2(9Z,12Z)/0:0) + Dihomo-gamma-Linolenoyl-CoA => Coenzyme A + TG(16:0/18:2(9Z,12Z)/20:3(8Z,11Z,14Z)); enzyme: Diacylglycerol O-acyltransferase 1 (DGAT1)

Linked pathways:
Glycolysis via Dihydroxyacetone phosphate

Proteins:
Glycerol-3-phosphate dehydrogenase [NAD(+)], cytoplasmic (GPD1, Q5EA88); Dihydroxyacetone phosphate acyltransferase (GNPAT, A4IF87); Lipin 1 (LPIN1, E1BPE8); Diacylglycerol O-acyltransferase 1 (DGAT1, Q8MK44); 1-acyl-sn-glycerol-3-phosphate acyltransferase alpha (AGPAT1, Q95JH2)

Metabolites:
Coenzyme A; DG(16:0/18:2(9Z,12Z)/0:0); Dihomo-gamma-Linolenoyl-CoA; Dihydroxyacetone phosphate; Glycerol 3-phosphate; Hydrogen Ion; LPA(16:0/0:0); Linoleoyl-CoA; NAD; NADH; PA(16:0/18:2(9Z,12Z)); Palmityl-CoA; Phosphate; TG(16:0/18:2(9Z,12Z)/20:3(8Z,11Z,14Z)); Water

Description:
A triglyceride (TG, triacylglycerol, TAG, or triacylglyceride) is an ester derived from glycerol and three fatty acids. Triglycerides are the main constituents of body fat in humans and other animals, as well as vegetable fat. They are also present in the blood to enable the bidirectional transference of adipose fat and blood glucose from the liver, and are a major component of human skin oils (Wikipedia). De novo biosynthesis of triglycerides is also known as the phosphatidic acid pathway, and it is mainly associated with the liver and adipose tissue. All membrane-localized enzymes are coloured dark green in the image. First, dihydroxyacetone phosphate (or glycerone phosphate) from glycolysis is used by the cytosolic enzyme glycerol-3-phosphate dehydrogenase [NAD(+)] to synthesize sn-glycerol 3-phosphate. Second, the mitochondrial outer membrane enzyme glycerol-3-phosphate acyltransferase esterifies an acyl-group to the sn-1 position of sn-glycerol 3-phosphate to form 1-acyl-sn-glycerol 3-phosphate (lysophosphatidic acid or LPA). The next three steps are localized to the endoplasmic reticulum membrane. The enzyme 1-acyl-sn-glycerol-3-phosphate acyltransferase converts LPA into phosphatidic acid (1,2-diacyl-sn-glycerol 3-phosphate) by esterifying an acyl-group to the sn-2 position of the glycerol backbone. Next, magnesium-dependent phosphatidate phosphatase catalyzes the conversion of phosphatidic acid into diacylglycerol. Last, the enzyme diacylglycerol O-acyltransferase synthesizes triacylglycerol from diacylglycerol and a fatty acyl-CoA.